One subsystem of Gut microbiome atlas model msp_0135, a genome-scale metabolic model of [Clostridium] clostridioforme 2 (metagenomic species pangenome msp_0135): 6 reactions.
The model file names no subsystems; reactions are grouped by the subsystem or pathway that their identifiers have in BiGG, VMH, KEGG or MetaCyc, so a group may be only a fragment of its pathway.

1. Acetyl-CoA:acetyl-CoA C-acetyltransferase, EC 2.3.1.16, 2.3.1.9
   CoA + Acetoacetyl-CoA => 2 Acetyl-CoA  (cytosol)

2. (S)-3-Hydroxybutanoyl-CoA hydro-lyase, EC 4.2.1.17
   (S)-3-Hydroxybutyryl-CoA <=> H2O + Crotonyl-CoA  (cytosol)

3. Butanoyl-CoA:oxygen 2-oxidoreductase, EC 1.3.3.6, 1.3.99.2, 1.3.99.3, 1.3.99.-
   Crotonyl-CoA + FADH2 => FAD + Butyryl-CoA  (cytosol)

4. Hexanoyl-CoA:(acceptor) 2,3-oxidoreductase, EC 1.3.3.6, 1.3.99.2, 1.3.99.3, 1.3.99.13, 1.3.99.-
   FADH2 + (2E)-Hexenoyl-CoA => FAD + Hexanoyl-CoA  (cytosol)

5. primary_alcohol:NAD+ oxidoreductase, EC 1.1.1.1, 1.1.1.71
   NADH + H+ + RCHO => NAD + 1-Alcohol  (cytosol)

6. Rubredoxin:NAD+ oxidoreductase, EC 1.18.1.1, 1.18.1.4
   NAD + Reduced rubredoxin <=> NADH + H+ + Oxidized rubredoxin  (cytosol)

Subsystem: Fatty Acid Degradation